AGORA2 Helicobacter pylori F30: O-glycan degradation
Organism: Helicobacter pylori F30
4 reactions and 1 gene.
Reactions are grouped by the subsystem they have in other AGORA2 strains.

1. GD1b synthase (GD1BS)
   CMP-N-acetyl-beta-neuraminate(2-) + ganglioside GM1 ⇌ CMP + GD1b + H+  (cytoplasm)
   Genes: HPF30_RS02205

2. GD2 synthase (GD2S)
   N-Acetyl-D-galactosaminyl-1,4-beta-N-acetylneuraminyl-2,3-alpha-D- galactosyl-1,4-beta-D-glucosylceramide + CMP-N-acetyl-beta-neuraminate(2-) ⇌ CMP + GD2 + H+  (cytoplasm)
   Genes: HPF30_RS02205

3. GQ1 synthase (GQ1S)
   CMP-N-acetyl-beta-neuraminate(2-) + GT1a ⇌ CMP + GQ1 + H+  (cytoplasm)
   Genes: HPF30_RS02205

4. GT1b synthase (GT1BS)
   CMP-N-acetyl-beta-neuraminate(2-) + N-acetylneuraminosyl-D-galactosyl-N-acetyl-D-galactosaminyl-(N-acetylneuraminosyl)-D-galactosyl-D-glucosylceramide dianion ⇌ CMP + GT1b + H+  (cytoplasm)
   Genes: HPF30_RS02205